One subsystem of 38347.3 (emmamglass/PATHGENN), a genome-scale metabolic model of Leptospira interrogans serovar Hardjo-prajitno: 6 reactions and 5 genes.
The model file names no subsystems; reactions are grouped by the subsystem or pathway that their identifiers have in BiGG, VMH, KEGG or MetaCyc, so a group may be only a fragment of its pathway.
The model names genes by KEGG entries, such as achr:C2U31_11105. These are probably homologs, not this organism's own genes.

1. ATP:propanoate phosphotransferase, EC 2.7.2.1, 2.7.2.15
   Propionate + ATP ⇌ Propionyl phosphate + ADP  (cytosol)
   Genes: achr:C2U31_11105

2. ATP:propanoate adenyltransferase, EC 6.2.1.1, 6.2.1.17
   ATP + Propionate → Propionyladenylate + PPi  (cytosol)
   Genes: lis:LIL_13507

3. Propionyladenylate:Coa Propionyltransferase, EC 6.2.1.1, 6.2.1.17
   CoA + Propionyladenylate ⇌ AMP + H+ + Propionyl-CoA  (cytosol)
   Genes: lis:LIL_13507

4. Glycerone-Phosphate Phosphate-Lyase (Methylglyoxal-Forming), EC 4.2.3.3
   Glycerone-phosphate → Phosphate + 2-Oxopropanal  (cytosol)
   Genes: lil:LA_0909

5. 1-Aminocyclopropane-1-Carboxylate Deaminase, EC 3.5.99.7, 4.1.99.4-
   1-Aminocyclopropane-1-carboxylate + H2O ⇌ NH3 + 2-Oxobutyrate  (cytosol)
   Genes: lis:LIL_12128

6. Propane-1,3-diol:NAD+ 1-oxidoreductase, EC 1.1.1.1, 1.1.1.202
   Propanal + NADH + H+ ⇌ Optal + NAD  (cytosol)
   Genes: bce:BC2176

Genes: achr:C2U31_11105, lis:LIL_13507, lil:LA_0909, lis:LIL_12128, bce:BC2176

Subsystem: Propanoate metabolism